Beta oxidation of poly-unsaturated fatty acids (mitochondrial) in Homo sapiens
Subsystem of ecModel (SysBioChalmers/EnzymeConstrained_humanModels), a genome-scale metabolic model of Homo sapiens. It holds 98 reactions and 11 genes.

1. (arm) (arm_HMR_1174)
   3-oxo-10(R)-hydroxy-octadeca-(6E,8E,12Z)-trienoate + CoA -> pmet_HMR_1174  (mitochondria)
   Genes: HADHA or HADHB or ACAA2

2. (No1) (HMR_1174No1)
   2.3837e-06 prot_P40939 [extracellular] + pmet_HMR_1174 [mitochondria] -> 8(R)-hydroxy-hexadeca-(4E,6E,10Z)-trienoate [mitochondria] + acetyl-CoA [mitochondria]
   Genes: HADHA

3. (arm) (arm_HMR_1175)
   8(R)-hydroxy-hexadeca-(4E,6E,10Z)-trienoate + O2 -> pmet_HMR_1175  (mitochondria)
   Genes: ACOX3 or ACOX1

4. (No1) (HMR_1175No1)
   12.8601 prot_O15254 [extracellular] + pmet_HMR_1175 [mitochondria] -> 8(R)-hydroxy-hexadeca-(2E,4E,6E,10Z)-tetraenoate [mitochondria] + H2O2 [mitochondria]
   Genes: ACOX3

5. (arm) (arm_HMR_1176)
   8(R)-hydroxy-hexadeca-(2E,4E,6E,10Z)-tetraenoate + H+ + NADPH -> pmet_HMR_1176  (mitochondria)
   Genes: DECR1 or DECR2

6. (No1) (HMR_1176No1)
   2.924e-05 prot_Q16698 [extracellular] + pmet_HMR_1176 [mitochondria] -> 8(R)-hydroxy-hexadeca-(2E,6E,10Z)-trienoate [mitochondria] + NADP+ [mitochondria]
   Genes: DECR1

7. (arm) (arm_HMR_1177)
   8(R)-hydroxy-hexadeca-(2E,6E,10Z)-trienoate + H2O -> pmet_HMR_1177  (mitochondria)
   Genes: HADHA or EHHADH or ECHS1

8. (No1) (HMR_1177No1)
   2.3837e-06 prot_P40939 [extracellular] + pmet_HMR_1177 [mitochondria] -> 3(S),8(R)-dihydroxy-(6E,10Z)-hexadecadienoate [mitochondria]
   Genes: HADHA

9. (arm) (arm_HMR_1178)
   3(S),8(R)-dihydroxy-(6E,10Z)-hexadecadienoate + NAD+ -> pmet_HMR_1178  (mitochondria)
   Genes: HSD17B10 or HADHA or HADH

10. (No1) (HMR_1178No1)
   1.5288e-07 prot_Q99714 [extracellular] + pmet_HMR_1178 [mitochondria] -> 3-oxo-8(R)-hydroxy-hexadeca-(6E,10Z)-dienoate [mitochondria] + H+ [mitochondria] + NADH [mitochondria]
   Genes: HSD17B10

11. (arm) (arm_HMR_1179)
   3-oxo-8(R)-hydroxy-hexadeca-(6E,10Z)-dienoate + CoA -> pmet_HMR_1179  (mitochondria)
   Genes: HADHA or HADHB or ACAA2

12. (No1) (HMR_1179No1)
   2.3837e-06 prot_P40939 [extracellular] + pmet_HMR_1179 [mitochondria] -> 6(R)-hydroxy-tetradeca-(4E,8Z)-dienoate [mitochondria] + acetyl-CoA [mitochondria]
   Genes: HADHA

13. (arm) (arm_HMR_1180)
   6(R)-hydroxy-tetradeca-(4E,8Z)-dienoate + O2 -> pmet_HMR_1180  (mitochondria)
   Genes: ACOX3 or ACOX1

14. (No1) (HMR_1180No1)
   12.8601 prot_O15254 [extracellular] + pmet_HMR_1180 [mitochondria] -> 6(R)-hydroxy-tetradeca-(2E,4E,8Z)-trienoate [mitochondria] + H2O2 [mitochondria]
   Genes: ACOX3

15. (arm) (arm_HMR_1181)
   6(R)-hydroxy-tetradeca-(2E,4E,8Z)-trienoate + H+ + NADPH -> pmet_HMR_1181  (mitochondria)
   Genes: DECR1 or DECR2

16. (No1) (HMR_1181No1)
   2.924e-05 prot_Q16698 [extracellular] + pmet_HMR_1181 [mitochondria] -> 6(R)-hydroxy-tetradeca-(2E,8Z)-dienoate [mitochondria] + NADP+ [mitochondria]
   Genes: DECR1

17. (arm) (arm_HMR_1182)
   6(R)-hydroxy-tetradeca-(2E,8Z)-dienoate + H2O -> pmet_HMR_1182  (mitochondria)
   Genes: HADHA or EHHADH or ECHS1

18. (No1) (HMR_1182No1)
   2.3837e-06 prot_P40939 [extracellular] + pmet_HMR_1182 [mitochondria] -> 3(S),6(R)-dihydroxy-tetradec-(8Z)-enoate [mitochondria]
   Genes: HADHA

19. (arm) (arm_HMR_1183)
   3(S),6(R)-dihydroxy-tetradec-(8Z)-enoate + NAD+ -> pmet_HMR_1183  (mitochondria)
   Genes: HSD17B10 or HADHA or HADH

20. (No1) (HMR_1183No1)
   1.5288e-07 prot_Q99714 [extracellular] + pmet_HMR_1183 [mitochondria] -> 3-oxo-6(R)-hydroxy-tetradec-8-cis-enoate [mitochondria] + H+ [mitochondria] + NADH [mitochondria]
   Genes: HSD17B10

21. (arm) (arm_HMR_1184)
   3-oxo-6(R)-hydroxy-tetradec-8-cis-enoate + CoA -> pmet_HMR_1184  (mitochondria)
   Genes: HADHA or HADHB or ACAA2

22. (No1) (HMR_1184No1)
   2.3837e-06 prot_P40939 [extracellular] + pmet_HMR_1184 [mitochondria] -> 4(R)-hydroxy-dodec-(6Z)-enoate [mitochondria] + acetyl-CoA [mitochondria]
   Genes: HADHA

23. (reversible) (arm) (arm_HMR_1221_REV)
   6(S)-hydroxy-tetradeca-(4E,8Z)-dienoate + acetyl-CoA -> pmet_HMR_1221_REV  (mitochondria)
   Genes: HADHA or HADHB or ACAA2

24. (reversible) (No1) (HMR_1221_REVNo1)
   2.3837e-06 prot_P40939 [extracellular] + pmet_HMR_1221_REV [mitochondria] -> 3-oxo-8(S)-hydroxy-hexadeca-(6E,10Z)-dienoate [mitochondria] + CoA [mitochondria]
   Genes: HADHA

25. (arm) (arm_HMR_1221)
   3-oxo-8(S)-hydroxy-hexadeca-(6E,10Z)-dienoate + CoA -> pmet_HMR_1221  (mitochondria)
   Genes: HADHA or HADHB or ACAA2

26. (No1) (HMR_1221No1)
   2.3837e-06 prot_P40939 [extracellular] + pmet_HMR_1221 [mitochondria] -> 6(S)-hydroxy-tetradeca-(4E,8Z)-dienoate [mitochondria] + acetyl-CoA [mitochondria]
   Genes: HADHA

27. (arm) (arm_HMR_1223)
   6(S)-hydroxy-tetradeca-(4E,8Z)-dienoate + O2 -> pmet_HMR_1223  (mitochondria)
   Genes: ACOX3 or ACOX1

28. (No1) (HMR_1223No1)
   12.8601 prot_O15254 [extracellular] + pmet_HMR_1223 [mitochondria] -> 6(S)-hydroxy-tetradeca-(2E,4E,8Z)-trienoate [mitochondria] + H2O2 [mitochondria]
   Genes: ACOX3

29. (arm) (arm_HMR_1222)
   6(S)-hydroxy-tetradeca-(2E,4E,8Z)-trienoate + H+ + NADPH -> pmet_HMR_1222  (mitochondria)
   Genes: DECR1 or DECR2

30. (No1) (HMR_1222No1)
   2.924e-05 prot_Q16698 [extracellular] + pmet_HMR_1222 [mitochondria] -> 6(S)-hydroxy-tetradeca-(2E,8Z)-dienoate [mitochondria] + NADP+ [mitochondria]
   Genes: DECR1

31. (arm) (arm_HMR_1224)
   6(S)-hydroxy-tetradeca-(2E,8Z)-dienoate + H2O -> pmet_HMR_1224  (mitochondria)
   Genes: HADHA or EHHADH or ECHS1

32. (No1) (HMR_1224No1)
   2.3837e-06 prot_P40939 [extracellular] + pmet_HMR_1224 [mitochondria] -> 3(S),6(S)-dihydroxy-tetradec-(8Z)-enoate [mitochondria]
   Genes: HADHA

33. (arm) (arm_HMR_1225)
   3(S),6(S)-dihydroxy-tetradec-(8Z)-enoate + NAD+ -> pmet_HMR_1225  (mitochondria)
   Genes: HSD17B10 or HADHA or HADH

34. (No1) (HMR_1225No1)
   1.5288e-07 prot_Q99714 [extracellular] + pmet_HMR_1225 [mitochondria] -> 3-oxo-6(S)-hydroxy-tetradec-(8Z)-enoate [mitochondria] + H+ [mitochondria] + NADH [mitochondria]
   Genes: HSD17B10

35. (arm) (arm_HMR_1226)
   3-oxo-6(S)-hydroxy-tetradec-(8Z)-enoate + CoA -> pmet_HMR_1226  (mitochondria)
   Genes: HADHA or HADHB or ACAA2

36. (No1) (HMR_1226No1)
   2.3837e-06 prot_P40939 [extracellular] + pmet_HMR_1226 [mitochondria] -> 4(S)-hydroxy-dodec-(6Z)-enoate [mitochondria] + acetyl-CoA [mitochondria]
   Genes: HADHA

37. (No2) (HMR_1226No2)
   1.8769e-05 prot_P55084 [extracellular] + pmet_HMR_1226 [mitochondria] -> 4(S)-hydroxy-dodec-(6Z)-enoate [mitochondria] + acetyl-CoA [mitochondria]
   Genes: HADHB

38. (No3) (HMR_1226No3)
   1.8769e-05 prot_P42765 [extracellular] + pmet_HMR_1226 [mitochondria] -> 4(S)-hydroxy-dodec-(6Z)-enoate [mitochondria] + acetyl-CoA [mitochondria]
   Genes: ACAA2

39. (No2) (HMR_1225No2)
   2.3837e-06 prot_P40939 [extracellular] + pmet_HMR_1225 [mitochondria] -> 3-oxo-6(S)-hydroxy-tetradec-(8Z)-enoate [mitochondria] + H+ [mitochondria] + NADH [mitochondria]
   Genes: HADHA

40. (No3) (HMR_1225No3)
   1.5288e-07 prot_Q16836 [extracellular] + pmet_HMR_1225 [mitochondria] -> 3-oxo-6(S)-hydroxy-tetradec-(8Z)-enoate [mitochondria] + H+ [mitochondria] + NADH [mitochondria]
   Genes: HADH

41. (No2) (HMR_1224No2)
   1.5288e-07 prot_Q08426 [extracellular] + pmet_HMR_1224 [mitochondria] -> 3(S),6(S)-dihydroxy-tetradec-(8Z)-enoate [mitochondria]
   Genes: EHHADH

42. (No3) (HMR_1224No3)
   4.9017e-08 prot_P30084 [extracellular] + pmet_HMR_1224 [mitochondria] -> 3(S),6(S)-dihydroxy-tetradec-(8Z)-enoate [mitochondria]
   Genes: ECHS1

43. (reversible) (arm) (arm_HMR_1222_REV)
   6(S)-hydroxy-tetradeca-(2E,8Z)-dienoate + NADP+ -> pmet_HMR_1222_REV  (mitochondria)
   Genes: DECR1 or DECR2

44. (reversible) (No1) (HMR_1222_REVNo1)
   6.4094e-05 prot_Q16698 [extracellular] + pmet_HMR_1222_REV [mitochondria] -> 6(S)-hydroxy-tetradeca-(2E,4E,8Z)-trienoate [mitochondria] + H+ [mitochondria] + NADPH [mitochondria]
   Genes: DECR1

45. (reversible) (No2) (HMR_1222_REVNo2)
   6.4094e-05 prot_Q9NUI1 [extracellular] + pmet_HMR_1222_REV [mitochondria] -> 6(S)-hydroxy-tetradeca-(2E,4E,8Z)-trienoate [mitochondria] + H+ [mitochondria] + NADPH [mitochondria]
   Genes: DECR2

46. (No2) (HMR_1222No2)
   2.924e-05 prot_Q9NUI1 [extracellular] + pmet_HMR_1222 [mitochondria] -> 6(S)-hydroxy-tetradeca-(2E,8Z)-dienoate [mitochondria] + NADP+ [mitochondria]
   Genes: DECR2

47. (No2) (HMR_1223No2)
   12.8601 prot_Q15067 [extracellular] + pmet_HMR_1223 [mitochondria] -> 6(S)-hydroxy-tetradeca-(2E,4E,8Z)-trienoate [mitochondria] + H2O2 [mitochondria]
   Genes: ACOX1

48. (No2) (HMR_1221No2)
   1.8769e-05 prot_P55084 [extracellular] + pmet_HMR_1221 [mitochondria] -> 6(S)-hydroxy-tetradeca-(4E,8Z)-dienoate [mitochondria] + acetyl-CoA [mitochondria]
   Genes: HADHB

49. (No3) (HMR_1221No3)
   1.8769e-05 prot_P42765 [extracellular] + pmet_HMR_1221 [mitochondria] -> 6(S)-hydroxy-tetradeca-(4E,8Z)-dienoate [mitochondria] + acetyl-CoA [mitochondria]
   Genes: ACAA2

50. (reversible) (arm) (arm_HMR_1220_REV)
   3-oxo-8(S)-hydroxy-hexadeca-(6E,10Z)-dienoate + H+ + NADH -> pmet_HMR_1220_REV  (mitochondria)
   Genes: HSD17B10 or HADHA or HADH

51. (reversible) (No1) (HMR_1220_REVNo1)
   5.4466e-07 prot_Q99714 [extracellular] + pmet_HMR_1220_REV [mitochondria] -> 3(S),8(S)-dihydroxy-(6E,10Z)-hexadecadienoate [mitochondria] + NAD+ [mitochondria]
   Genes: HSD17B10

52. (arm) (arm_HMR_1219)
   3(S),8(S)-dihydroxy-(6E,10Z)-hexadecadienoate -> pmet_HMR_1219  (mitochondria)
   Genes: HADHA or EHHADH or ECHS1

53. (No1) (HMR_1219No1)
   2.3837e-06 prot_P40939 [extracellular] + pmet_HMR_1219 [mitochondria] -> 8(S)-hydroxy-hexadeca-(2E,6E,10Z)-trienoate [mitochondria] + H2O [mitochondria]
   Genes: HADHA

54. (reversible) (arm) (arm_HMR_1219_REV)
   8(S)-hydroxy-hexadeca-(2E,6E,10Z)-trienoate + H2O -> pmet_HMR_1219_REV  (mitochondria)
   Genes: HADHA or EHHADH or ECHS1

55. (reversible) (No1) (HMR_1219_REVNo1)
   2.3837e-06 prot_P40939 [extracellular] + pmet_HMR_1219_REV [mitochondria] -> 3(S),8(S)-dihydroxy-(6E,10Z)-hexadecadienoate [mitochondria]
   Genes: HADHA

56. (arm) (arm_HMR_1220)
   3(S),8(S)-dihydroxy-(6E,10Z)-hexadecadienoate + NAD+ -> pmet_HMR_1220  (mitochondria)
   Genes: HSD17B10 or HADHA or HADH

57. (No1) (HMR_1220No1)
   1.5288e-07 prot_Q99714 [extracellular] + pmet_HMR_1220 [mitochondria] -> 3-oxo-8(S)-hydroxy-hexadeca-(6E,10Z)-dienoate [mitochondria] + H+ [mitochondria] + NADH [mitochondria]
   Genes: HSD17B10

58. (No2) (HMR_1220No2)
   2.3837e-06 prot_P40939 [extracellular] + pmet_HMR_1220 [mitochondria] -> 3-oxo-8(S)-hydroxy-hexadeca-(6E,10Z)-dienoate [mitochondria] + H+ [mitochondria] + NADH [mitochondria]
   Genes: HADHA

59. (No3) (HMR_1220No3)
   1.5288e-07 prot_Q16836 [extracellular] + pmet_HMR_1220 [mitochondria] -> 3-oxo-8(S)-hydroxy-hexadeca-(6E,10Z)-dienoate [mitochondria] + H+ [mitochondria] + NADH [mitochondria]
   Genes: HADH

60. (reversible) (No2) (HMR_1219_REVNo2)
   1.5288e-07 prot_Q08426 [extracellular] + pmet_HMR_1219_REV [mitochondria] -> 3(S),8(S)-dihydroxy-(6E,10Z)-hexadecadienoate [mitochondria]
   Genes: EHHADH

61. (reversible) (No3) (HMR_1219_REVNo3)
   4.9017e-08 prot_P30084 [extracellular] + pmet_HMR_1219_REV [mitochondria] -> 3(S),8(S)-dihydroxy-(6E,10Z)-hexadecadienoate [mitochondria]
   Genes: ECHS1

62. (No2) (HMR_1219No2)
   1.5288e-07 prot_Q08426 [extracellular] + pmet_HMR_1219 [mitochondria] -> 8(S)-hydroxy-hexadeca-(2E,6E,10Z)-trienoate [mitochondria] + H2O [mitochondria]
   Genes: EHHADH

63. (No3) (HMR_1219No3)
   4.9017e-08 prot_P30084 [extracellular] + pmet_HMR_1219 [mitochondria] -> 8(S)-hydroxy-hexadeca-(2E,6E,10Z)-trienoate [mitochondria] + H2O [mitochondria]
   Genes: ECHS1

64. (reversible) (No2) (HMR_1220_REVNo2)
   2.3837e-06 prot_P40939 [extracellular] + pmet_HMR_1220_REV [mitochondria] -> 3(S),8(S)-dihydroxy-(6E,10Z)-hexadecadienoate [mitochondria] + NAD+ [mitochondria]
   Genes: HADHA

65. (reversible) (No3) (HMR_1220_REVNo3)
   5.4466e-07 prot_Q16836 [extracellular] + pmet_HMR_1220_REV [mitochondria] -> 3(S),8(S)-dihydroxy-(6E,10Z)-hexadecadienoate [mitochondria] + NAD+ [mitochondria]
   Genes: HADH

66. (reversible) (No2) (HMR_1221_REVNo2)
   0.00019841 prot_P55084 [extracellular] + pmet_HMR_1221_REV [mitochondria] -> 3-oxo-8(S)-hydroxy-hexadeca-(6E,10Z)-dienoate [mitochondria] + CoA [mitochondria]
   Genes: HADHB

67. (reversible) (No3) (HMR_1221_REVNo3)
   0.00019841 prot_P42765 [extracellular] + pmet_HMR_1221_REV [mitochondria] -> 3-oxo-8(S)-hydroxy-hexadeca-(6E,10Z)-dienoate [mitochondria] + CoA [mitochondria]
   Genes: ACAA2

68. (No2) (HMR_1184No2)
   1.8769e-05 prot_P55084 [extracellular] + pmet_HMR_1184 [mitochondria] -> 4(R)-hydroxy-dodec-(6Z)-enoate [mitochondria] + acetyl-CoA [mitochondria]
   Genes: HADHB

69. (No3) (HMR_1184No3)
   1.8769e-05 prot_P42765 [extracellular] + pmet_HMR_1184 [mitochondria] -> 4(R)-hydroxy-dodec-(6Z)-enoate [mitochondria] + acetyl-CoA [mitochondria]
   Genes: ACAA2

70. (No2) (HMR_1183No2)
   2.3837e-06 prot_P40939 [extracellular] + pmet_HMR_1183 [mitochondria] -> 3-oxo-6(R)-hydroxy-tetradec-8-cis-enoate [mitochondria] + H+ [mitochondria] + NADH [mitochondria]
   Genes: HADHA

71. (No3) (HMR_1183No3)
   1.5288e-07 prot_Q16836 [extracellular] + pmet_HMR_1183 [mitochondria] -> 3-oxo-6(R)-hydroxy-tetradec-8-cis-enoate [mitochondria] + H+ [mitochondria] + NADH [mitochondria]
   Genes: HADH

72. (No2) (HMR_1182No2)
   1.5288e-07 prot_Q08426 [extracellular] + pmet_HMR_1182 [mitochondria] -> 3(S),6(R)-dihydroxy-tetradec-(8Z)-enoate [mitochondria]
   Genes: EHHADH

73. (No3) (HMR_1182No3)
   4.9017e-08 prot_P30084 [extracellular] + pmet_HMR_1182 [mitochondria] -> 3(S),6(R)-dihydroxy-tetradec-(8Z)-enoate [mitochondria]
   Genes: ECHS1

74. (reversible) (arm) (arm_HMR_1181_REV)
   6(R)-hydroxy-tetradeca-(2E,8Z)-dienoate + NADP+ -> pmet_HMR_1181_REV  (mitochondria)
   Genes: DECR1 or DECR2

75. (reversible) (No1) (HMR_1181_REVNo1)
   6.4094e-05 prot_Q16698 [extracellular] + pmet_HMR_1181_REV [mitochondria] -> 6(R)-hydroxy-tetradeca-(2E,4E,8Z)-trienoate [mitochondria] + H+ [mitochondria] + NADPH [mitochondria]
   Genes: DECR1

76. (reversible) (No2) (HMR_1181_REVNo2)
   6.4094e-05 prot_Q9NUI1 [extracellular] + pmet_HMR_1181_REV [mitochondria] -> 6(R)-hydroxy-tetradeca-(2E,4E,8Z)-trienoate [mitochondria] + H+ [mitochondria] + NADPH [mitochondria]
   Genes: DECR2

77. (No2) (HMR_1181No2)
   2.924e-05 prot_Q9NUI1 [extracellular] + pmet_HMR_1181 [mitochondria] -> 6(R)-hydroxy-tetradeca-(2E,8Z)-dienoate [mitochondria] + NADP+ [mitochondria]
   Genes: DECR2

78. (No2) (HMR_1180No2)
   12.8601 prot_Q15067 [extracellular] + pmet_HMR_1180 [mitochondria] -> 6(R)-hydroxy-tetradeca-(2E,4E,8Z)-trienoate [mitochondria] + H2O2 [mitochondria]
   Genes: ACOX1

79. (No2) (HMR_1179No2)
   1.8769e-05 prot_P55084 [extracellular] + pmet_HMR_1179 [mitochondria] -> 6(R)-hydroxy-tetradeca-(4E,8Z)-dienoate [mitochondria] + acetyl-CoA [mitochondria]
   Genes: HADHB

80. (No3) (HMR_1179No3)
   1.8769e-05 prot_P42765 [extracellular] + pmet_HMR_1179 [mitochondria] -> 6(R)-hydroxy-tetradeca-(4E,8Z)-dienoate [mitochondria] + acetyl-CoA [mitochondria]
   Genes: ACAA2

81. (No2) (HMR_1178No2)
   2.3837e-06 prot_P40939 [extracellular] + pmet_HMR_1178 [mitochondria] -> 3-oxo-8(R)-hydroxy-hexadeca-(6E,10Z)-dienoate [mitochondria] + H+ [mitochondria] + NADH [mitochondria]
   Genes: HADHA

82. (No3) (HMR_1178No3)
   1.5288e-07 prot_Q16836 [extracellular] + pmet_HMR_1178 [mitochondria] -> 3-oxo-8(R)-hydroxy-hexadeca-(6E,10Z)-dienoate [mitochondria] + H+ [mitochondria] + NADH [mitochondria]
   Genes: HADH

83. (No2) (HMR_1177No2)
   1.5288e-07 prot_Q08426 [extracellular] + pmet_HMR_1177 [mitochondria] -> 3(S),8(R)-dihydroxy-(6E,10Z)-hexadecadienoate [mitochondria]
   Genes: EHHADH

84. (No3) (HMR_1177No3)
   4.9017e-08 prot_P30084 [extracellular] + pmet_HMR_1177 [mitochondria] -> 3(S),8(R)-dihydroxy-(6E,10Z)-hexadecadienoate [mitochondria]
   Genes: ECHS1

85. (No2) (HMR_1176No2)
   2.924e-05 prot_Q9NUI1 [extracellular] + pmet_HMR_1176 [mitochondria] -> 8(R)-hydroxy-hexadeca-(2E,6E,10Z)-trienoate [mitochondria] + NADP+ [mitochondria]
   Genes: DECR2

86. (No2) (HMR_1175No2)
   12.8601 prot_Q15067 [extracellular] + pmet_HMR_1175 [mitochondria] -> 8(R)-hydroxy-hexadeca-(2E,4E,6E,10Z)-tetraenoate [mitochondria] + H2O2 [mitochondria]
   Genes: ACOX1

87. (No2) (HMR_1174No2)
   1.8769e-05 prot_P55084 [extracellular] + pmet_HMR_1174 [mitochondria] -> 8(R)-hydroxy-hexadeca-(4E,6E,10Z)-trienoate [mitochondria] + acetyl-CoA [mitochondria]
   Genes: HADHB

88. (No3) (HMR_1174No3)
   1.8769e-05 prot_P42765 [extracellular] + pmet_HMR_1174 [mitochondria] -> 8(R)-hydroxy-hexadeca-(4E,6E,10Z)-trienoate [mitochondria] + acetyl-CoA [mitochondria]
   Genes: ACAA2

89. (arm) (arm_HMR_1216)
   3-oxo-10(S)-hydroxy-octadeca-(6E,8E,12Z)-trienoate + CoA -> pmet_HMR_1216  (mitochondria)
   Genes: HADHA or HADHB or ACAA2

90. (No1) (HMR_1216No1)
   2.3837e-06 prot_P40939 [extracellular] + pmet_HMR_1216 [mitochondria] -> 8(S)-hydroxy-hexadeca-(4E,6E,10Z)-trienoate [mitochondria] + acetyl-CoA [mitochondria]
   Genes: HADHA

91. (arm) (arm_HMR_1217)
   8(S)-hydroxy-hexadeca-(4E,6E,10Z)-trienoate + O2 -> pmet_HMR_1217  (mitochondria)
   Genes: ACOX3 or ACOX1

92. (No1) (HMR_1217No1)
   12.8601 prot_O15254 [extracellular] + pmet_HMR_1217 [mitochondria] -> 8(S)-hydroxy-hexadeca-(2E,4E,6E,10Z)-tetraenoate [mitochondria] + H2O2 [mitochondria]
   Genes: ACOX3

93. (arm) (arm_HMR_1218)
   8(S)-hydroxy-hexadeca-(2E,4E,6E,10Z)-tetraenoate + H+ + NADPH -> pmet_HMR_1218  (mitochondria)
   Genes: DECR1 or DECR2

94. (No1) (HMR_1218No1)
   2.924e-05 prot_Q16698 [extracellular] + pmet_HMR_1218 [mitochondria] -> 8(S)-hydroxy-hexadeca-(2E,6E,10Z)-trienoate [mitochondria] + NADP+ [mitochondria]
   Genes: DECR1

95. (No2) (HMR_1218No2)
   2.924e-05 prot_Q9NUI1 [extracellular] + pmet_HMR_1218 [mitochondria] -> 8(S)-hydroxy-hexadeca-(2E,6E,10Z)-trienoate [mitochondria] + NADP+ [mitochondria]
   Genes: DECR2

96. (No2) (HMR_1217No2)
   12.8601 prot_Q15067 [extracellular] + pmet_HMR_1217 [mitochondria] -> 8(S)-hydroxy-hexadeca-(2E,4E,6E,10Z)-tetraenoate [mitochondria] + H2O2 [mitochondria]
   Genes: ACOX1

97. (No2) (HMR_1216No2)
   1.8769e-05 prot_P55084 [extracellular] + pmet_HMR_1216 [mitochondria] -> 8(S)-hydroxy-hexadeca-(4E,6E,10Z)-trienoate [mitochondria] + acetyl-CoA [mitochondria]
   Genes: HADHB

98. (No3) (HMR_1216No3)
   1.8769e-05 prot_P42765 [extracellular] + pmet_HMR_1216 [mitochondria] -> 8(S)-hydroxy-hexadeca-(4E,6E,10Z)-trienoate [mitochondria] + acetyl-CoA [mitochondria]
   Genes: ACAA2